superpathway of heme b biosynthesis from uroporphyrinogen-III in Klebsiella variicola
Subsystem of Klebsiella_variicola_Metacyc (JunGeng/Microbiota-D3), a genome-scale metabolic model of Klebsiella variicola. It holds 4 reactions and 6 genes.

1. uroporphyrinogen-III decarboxylase;uroporphyrinogen decarboxylase;uroporphyrinogen III decarboxylase, EC 4.1.1.37
   4 H+ + uroporphyrinogen-III => 4 CO2 + coproporphyrinogen III  (system)
   Genes: WP_008807993.1

2. coproporphyrinogen III oxidase;coproporphyrinogen-III oxidase, EC 1.3.3.3
   coproporphyrinogen III + oxygen + 2 H+ => 2 CO2 + protoporphyrinogen IX + 2 H2O  (system)
   Genes: WP_022065644.1

3. protoporphyrinogen oxidase;protoporphyrinogen IX oxidase, EC 1.3.3.4
   3 oxygen + protoporphyrinogen IX => 3 hydrogen peroxide + protoporphyrin IX  (system)
   Genes: WP_012543216.1

4. protoporphyrin ferrochelatase;deferrochelatase, EC 4.99.1.1
   ferroheme b + 2 H+ <=> Fe2+ + protoporphyrin IX  (system)
   Genes: WP_008803864.1 or WP_008805451.1 or WP_040975248.1